Vitamin B6 metabolism in Lactiplantibacillus plantarum
Subsystem of Lactobacillus plantarum strain I61 (Tjmoutinho/Lactobacillus), a genome-scale metabolic model of Lactiplantibacillus plantarum. It holds 7 reactions and 4 genes.
The model file names no subsystems; reactions are grouped by the subsystem or pathway that their identifiers have in BiGG, VMH, KEGG or MetaCyc, so a group may be only a fragment of its pathway.

1. D-erythrose 4-phosphate:NAD+ oxidoreductase (rxn01331_c), EC 1.2.1.72
   H2O + NAD + D-Erythrose4-phosphate => NADH + 2 H+ + 4-Phosphoerythronate  (cytosol)
   Genes: 1590_._324_._peg_._898

2. ATP:pyridoxal 5'-phosphotransferase (rxn00124_c), EC 2.7.1.35
   ATP + Pyridoxal <=> ADP + Pyridoxal phosphate + H+  (cytosol)
   Genes: 1590_._324_._peg_._2999

3. O-Phospho-4-hydroxy-L-threonine phospho-lyase (adding water) (rxn03446_c), EC 4.2.3.1
   H2O + 4-(Phosphonooxy)-threonine => Phosphate + 4-Hydroxy-L-threonine  (cytosol)
   Genes: 1590_._324_._peg_._1922

4. ATP:pyridoxine 5'-phosphotransferase (rxn01396_c), EC 2.7.1.-, 2.7.1.35
   ATP + Pyridoxol <=> ADP + H+ + Pyridoxine phosphate  (cytosol)
   Genes: 1590_._324_._peg_._2999

5. ATP:pyridoxal 5'-phosphotransferase (rxn01807_c), EC 2.7.1.35
   ATP + PM <=> ADP + H+ + Pyridoxamine phosphate  (cytosol)
   Genes: 1590_._324_._peg_._2999

6. O-Phospho-4-hydroxy-L-threonine:2-oxoglutarate aminotransferase (rxn03445_c), EC 2.6.1.52
   2-Oxoglutarate + 4-(Phosphonooxy)-threonine <=> L-Glutamate + 2-Oxo-3-hydroxy-4-phosphobutanoate  (cytosol)
   Genes: 1590_._324_._peg_._1752

7. Pyridoxal 5-phosphate synthase (rxn05144_c)
   L-Glutamine + Glyceraldehyde3-phosphate + D-Ribulose5-phosphate => 3 H2O + Phosphate + Pyridoxal phosphate + L-Glutamate + H+  (cytosol)

Genes: 1590_._324_._peg_._898, 1590_._324_._peg_._2999, 1590_._324_._peg_._1922, 1590_._324_._peg_._1752